C_beijerinckii_13821 (DriesClose/Validation-PaRMMoSaHN): glycolysis I (from glucose 6-phosphate)
Organism: an organism or community that the file does not name
43 reactions and 18 genes.

- 2-Phospho-D-glycerate <=> H2O + Phosphoenolpyruvate in the cytosol. 2-phospho-D-glycerate hydro-lyase (phosphoenolpyruvate-forming) (EC 4.2.1.11), encoded by EGBHEG_25955.
- H+ + ADP + Phosphoenolpyruvate => Pyruvate + ATP in the cytosol. ATP:pyruvate 2-O-phosphotransferase (EC 2.7.1.40), encoded by EGBHEG_06850 or EGBHEG_25260.
- H2O + Pyruvate + ATP => Phosphate + 3 H+ + AMP + Phosphoenolpyruvate in the cytosol. ATP:pyruvate,water phosphotransferase (EC 2.7.9.2), no gene assigned.
- H+ + Phosphoenolpyruvate + GDP => Pyruvate + GTP in the cytosol. GTP:pyruvate 2-O-phosphotransferase (EC 2.7.1.40), encoded by EGBHEG_06850 or EGBHEG_25260.
- H+ + Phosphoenolpyruvate + CDP => Pyruvate + CTP in the cytosol. CTP:pyruvate 2-O-phosphotransferase (EC 2.7.1.40), encoded by EGBHEG_06850 or EGBHEG_25260.
- CTP + D-fructose-6-phosphate => H+ + CDP + D-fructose-1,6-bisphosphate in the cytosol. CTP:D-fructose-6-phosphate 1-phosphotransferase (EC 2.7.1.11), encoded by EGBHEG_06845 or EGBHEG_18480.
- H2O + D-fructose-1,6-bisphosphate => Phosphate + D-fructose-6-phosphate in the cytosol. D-Fructose-1,6-bisphosphate 1-phosphohydrolase (EC 3.1.3.11), encoded by EGBHEG_03525 or EGBHEG_08660.
- ATP + D-fructose-6-phosphate => H+ + ADP + D-fructose-1,6-bisphosphate in the cytosol. ATP:D-fructose-6-phosphate 1-phosphotransferase (EC 2.7.1.11), encoded by EGBHEG_06845 or EGBHEG_18480.
- D-fructose-1,6-bisphosphate <=> Glycerone-phosphate + Glyceraldehyde3-phosphate in the cytosol. D-fructose-1,6-bisphosphate D-glyceraldehyde-3-phosphate-lyase (glycerone-phosphate-forming) (EC 4.1.2.13, 4.1.2.7), encoded by EGBHEG_00765 or EGBHEG_16535.
- Glyceraldehyde3-phosphate <=> Glycerone-phosphate in the cytosol. D-glyceraldehyde-3-phosphate aldose-ketose-isomerase (EC 5.3.1.1), encoded by EGBHEG_07860 or EGBHEG_25940.
- Sedoheptulose 1,7-bisphosphate <=> Glycerone-phosphate + D-Erythrose4-phosphate in the cytosol. Sedoheptulose 1,7-bisphosphate D-glyceraldehyde-3-phosphate-lyase (EC 4.1.2.13, 4.1.2.7), encoded by EGBHEG_00765 or EGBHEG_16535.
- D-fructose-1-phosphate <=> Glycerone-phosphate + D-Glyceraldehyde in the cytosol. D-Fructose 1-phosphate D-glyceraldehyde-3-phosphate-lyase (EC 4.1.2.13, 4.1.2.7), encoded by EGBHEG_00765 or EGBHEG_16535.
- 1,6-di-O-phosphonato-beta-D-fructofuranose <=> Glycerone-phosphate + Glyceraldehyde3-phosphate in the cytosol. beta-D-fructose-1,6-bisphosphate D-glyceraldehyde-3-phosphate-lyase (glycerone-phosphate-forming) (EC 4.1.2.13, 4.1.2.7), encoded by EGBHEG_00765 or EGBHEG_16535.
- Phosphate + NAD + Glyceraldehyde3-phosphate <=> H+ + NADH + 1,3-Bisphospho-D-glycerate in the cytosol. D-Glyceraldehyde-3-phosphate:NAD+ oxidoreductase(phosphorylating) (EC 1.2.1.12), encoded by EGBHEG_25930.
- ATP + 3-Phosphoglycerate <=> ADP + 1,3-Bisphospho-D-glycerate in the cytosol. ATP:3-phospho-D-glycerate 1-phosphotransferase (EC 2.7.2.3), encoded by EGBHEG_25935.
- UTP + D-fructose-6-phosphate => H+ + UDP + D-fructose-1,6-bisphosphate in the cytosol. UTP:D-fructose-6-phosphate 1-phosphotransferase (EC 2.7.1.11), encoded by EGBHEG_06845 or EGBHEG_18480.
- ITP + D-fructose-6-phosphate => H+ + IDP + D-fructose-1,6-bisphosphate in the cytosol. ITP:D-fructose-6-phosphate 1-phosphotransferase (EC 2.7.1.11), encoded by EGBHEG_06845 or EGBHEG_18480.
- H+ + Phosphoenolpyruvate + IDP => Pyruvate + ITP in the cytosol. ITP:pyruvate 2-O-phosphotransferase (EC 2.7.1.40), encoded by EGBHEG_06850 or EGBHEG_25260.
- ITP + Sedoheptulose7-phosphate => H+ + IDP + Sedoheptulose 1,7-bisphosphate in the cytosol. ITP:Sedoheptulose 7-phosphate 1-phosphotransferase (EC 2.7.1.11), encoded by EGBHEG_06845 or EGBHEG_18480.
- ITP + D-Tagatose 6-phosphate => H+ + IDP + D-Tagatose 1,6-biphosphate in the cytosol. ITP:D-Tagatose 6-phosphate 1-phosphotransferase (EC 2.7.1.11), encoded by EGBHEG_06845 or EGBHEG_18480.
- ITP + 6-O-phosphonato-beta-D-fructofuranose => H+ + IDP + 1,6-di-O-phosphonato-beta-D-fructofuranose in the cytosol. ITP:D-fructose-6-phosphate 1-phosphotransferase (EC 2.7.1.11), encoded by EGBHEG_06845 or EGBHEG_18480.
- H2O + 1,6-di-O-phosphonato-beta-D-fructofuranose => Phosphate + 6-O-phosphonato-beta-D-fructofuranose in the cytosol. beta-D-Fructose 1,6-bisphosphate 1-phosphohydrolase (EC 3.1.3.11), encoded by EGBHEG_03525 or EGBHEG_08660.
- CTP + 6-O-phosphonato-beta-D-fructofuranose => H+ + CDP + 1,6-di-O-phosphonato-beta-D-fructofuranose in the cytosol. CTP:D-fructose-6-phosphate 1-phosphotransferase (EC 2.7.1.11), encoded by EGBHEG_06845 or EGBHEG_18480.
- H2O + 1,6-di-O-phosphonato-beta-D-fructofuranose => Phosphate + D-fructose-6-phosphate in the cytosol. Fructose-bisphosphatase (EC 3.1.3.11), encoded by EGBHEG_03525 or EGBHEG_08660.
- D-glucose-6-phosphate <=> D-fructose-6-phosphate in the cytosol. D-glucose-6-phosphate aldose-ketose-isomerase (EC 5.3.1.9), encoded by EGBHEG_08375 or EGBHEG_23370.
- beta-D-Glucose 6-phosphate <=> D-fructose-6-phosphate in the cytosol. beta-D-Glucose 6-phosphate ketol-isomerase (EC 5.3.1.9), encoded by EGBHEG_08375 or EGBHEG_23370.
- UTP + 6-O-phosphonato-beta-D-fructofuranose => H+ + UDP + 1,6-di-O-phosphonato-beta-D-fructofuranose in the cytosol. UTP:D-fructose-6-phosphate 1-phosphotransferase (EC 2.7.1.11), encoded by EGBHEG_06845 or EGBHEG_18480.
- 6-O-phosphonato-alpha-D-glucopyranose <=> 6-O-phosphonato-beta-D-fructofuranose in the cytosol. alpha-D-Glucose 6-phosphate ketol-isomerase (EC 5.3.1.9), encoded by EGBHEG_08375 or EGBHEG_23370.
- ATP + 6-O-phosphonato-beta-D-fructofuranose => H+ + ADP + 1,6-di-O-phosphonato-beta-D-fructofuranose in the cytosol. ATP:D-fructose-6-phosphate 1-phosphotransferase (EC 2.7.1.11), encoded by EGBHEG_06845 or EGBHEG_18480.
- CTP + Sedoheptulose7-phosphate => H+ + CDP + Sedoheptulose 1,7-bisphosphate in the cytosol. CTP:Sedoheptulose 7-phosphate 1-phosphotransferase (EC 2.7.1.11), encoded by EGBHEG_06845 or EGBHEG_18480.
- CTP + D-Tagatose 6-phosphate => H+ + CDP + D-Tagatose 1,6-biphosphate in the cytosol. CTP:D-Tagatose 6-phosphate 1-phosphotransferase (EC 2.7.1.11), encoded by EGBHEG_06845 or EGBHEG_18480.
- H+ + UDP + Phosphoenolpyruvate => Pyruvate + UTP in the cytosol. UTP:pyruvate 2-O-phosphotransferase (EC 2.7.1.40), encoded by EGBHEG_06850 or EGBHEG_25260.
- UTP + Sedoheptulose7-phosphate => H+ + UDP + Sedoheptulose 1,7-bisphosphate in the cytosol. UTP:Sedoheptulose 7-phosphate 1-phosphotransferase (EC 2.7.1.11), encoded by EGBHEG_06845 or EGBHEG_18480.
- UTP + D-Tagatose 6-phosphate => H+ + UDP + D-Tagatose 1,6-biphosphate in the cytosol. UTP:D-Tagatose 6-phosphate 1-phosphotransferase (EC 2.7.1.11), encoded by EGBHEG_06845 or EGBHEG_18480.
- H+ + Phosphoenolpyruvate + dADP => Pyruvate + dATP in the cytosol. dATP:pyruvate 2-O-phosphotransferase (EC 2.7.1.40), encoded by EGBHEG_06850 or EGBHEG_25260.
- H+ + Phosphoenolpyruvate + dGDP => Pyruvate + dGTP in the cytosol. dGTP:pyruvate 2-O-phosphotransferase (EC 2.7.1.40), encoded by EGBHEG_06850 or EGBHEG_25260.
- H+ + Phosphoenolpyruvate + NDP => Pyruvate + NTP in the cytosol. NTP:pyruvate O2-phosphotransferase (EC 2.7.1.40), encoded by EGBHEG_06850 or EGBHEG_25260.
- H2O + DPG => Phosphate + 2 H+ + 3-Phosphoglycerate in the cytosol. 2,3-bisphospho-D-glycerate 2-phosphohydrolase (EC 5.4.2.11, 3.1.3.13), encoded by EGBHEG_00010.
- 2-Phospho-D-glycerate <=> 3-Phosphoglycerate in the cytosol. 2-Phospho-D-glycerate 2,3-phosphomutase (EC 5.4.2.12), encoded by EGBHEG_00010 or EGBHEG_25945.
- ATP + Sedoheptulose7-phosphate => H+ + ADP + Sedoheptulose 1,7-bisphosphate in the cytosol. ATP:Sedoheptulose 7-phosphate 1-phosphotransferase (EC 2.7.1.11), encoded by EGBHEG_06845 or EGBHEG_18480.
- D-glucose-6-phosphate <=> beta-D-Glucose 6-phosphate in the cytosol. alpha-D-Glucose 6-phosphate ketol-isomerase (EC 5.3.1.9), encoded by EGBHEG_08375 or EGBHEG_23370.
- ATP + D-Tagatose 6-phosphate => H+ + ADP + D-Tagatose 1,6-biphosphate in the cytosol. ATP:D-tagatose-6-phosphate 1-phosphotransferase (EC 2.7.1.11), encoded by EGBHEG_00460 or EGBHEG_06845 or EGBHEG_18480.
- 3-Phospho-D-erythronate <=> H2O + Phosphoenol-4-deoxy-3-tetrulosonate in the cytosol. 3-Phospho-D-erythronate hydro-lyase (EC 4.2.1.11), encoded by EGBHEG_25955.

Genes: EGBHEG_06850, EGBHEG_25260, EGBHEG_25955, EGBHEG_06845, EGBHEG_18480, EGBHEG_03525, EGBHEG_08660, EGBHEG_08375, EGBHEG_23370, EGBHEG_07860, EGBHEG_25940, EGBHEG_25930, EGBHEG_00765, EGBHEG_16535, EGBHEG_25935, EGBHEG_00010, EGBHEG_25945, EGBHEG_00460